P. dorei H1 (complicatedZ/CGP): Riboflavin metabolism
Organism: an organism or community that the file does not name
9 reactions and 6 genes.
The model file names no subsystems; reactions are grouped by the subsystem or pathway that their identifiers have in BiGG, VMH, KEGG or MetaCyc, so a group may be only a fragment of its pathway.

1. D-ribulose 5-phosphate formate-lyase (L-3,4-dihydroxybutan-2-one 4-phosphate-forming) (rxn05040_c0), EC 4.1.99.12
   D-Ribulose5-phosphate → Formate + H+ + 3-4-dihydroxy-2-butanone4-phosphate  (cytosol)
   Genes: DHBNJBAL_02939 or DHBNJBAL_03193

2. 5-amino-6-(D-ribitylamino)uracil butanedionetransferase (rxn03080_c0), EC 2.5.1.78
   4--1-D-Ribitylamino-5-aminouracil + 3-4-dihydroxy-2-butanone4-phosphate → 2 H2O + Phosphate + H+ + 6-7-Dimethyl-8--1-D-ribityllumazine  (cytosol)
   Genes: DHBNJBAL_01103

3. 6,7-Dimethyl-8-(1-D-ribityl)lumazine:6,7-dimethyl-8-(1-D-ribityl)lumazine 2,3-butanediyltransferase (rxn00048_c0), EC 2.5.1.9
   H+ + 2 6-7-Dimethyl-8--1-D-ribityllumazine → Riboflavin + 4--1-D-Ribitylamino-5-aminouracil  (cytosol)
   Genes: DHBNJBAL_01226

4. ATP:riboflavin 5'-phosphotransferase (rxn00392_c0), EC 2.7.1.26
   ATP + Riboflavin → ADP + FMN + H+  (cytosol)
   Genes: DHBNJBAL_04319

5. ATP:FMN adenylyltransferase (rxn00122_c0), EC 2.7.7.2
   ATP + FMN → PPi + FAD  (cytosol)
   Genes: DHBNJBAL_04319

6. GTP 7,8-8,9-dihydrolase (diphosphate-forming) (rxn00300_c0), EC 3.5.4.25
   3 H2O + GTP → PPi + Formate + 3 H+ + 2,5-Diamino-6-(5'-phosphoribosylamino)-4-pyrimidineone  (cytosol)
   Genes: DHBNJBAL_02939

7. 2,5-Diamino-6-hydroxy-4-(5-phosphoribosylamino)-pyrimidine 2-aminohydrolase (rxn02475_c0), EC 3.5.4.26
   H2O + H+ + 2,5-Diamino-6-(5'-phosphoribosylamino)-4-pyrimidineone → NH3 + 5-Amino-6--5-phosphoribosylaminouracil  (cytosol)
   Genes: DHBNJBAL_03823

8. 5-amino-6-(5-phosphoribitylamino)uracil:NADP+ 1'-oxidoreductase (rxn02474_c0), EC 1.1.1.193
   NADP + 5-Amino-6--5-phosphoribitylaminouracil ⇌ NADPH + H+ + 5-Amino-6--5-phosphoribosylaminouracil  (cytosol)
   Genes: DHBNJBAL_03823

9. 2,5-diamino-6-ribitylamino-4(3H)-pyrimidinone 5'-phosphate deaminase (rxn10506_c0), EC 3.5.4.-
   H2O + H+ + 2,5-diamino-6-ribitylamino-4(3H)-pyrimidinone 5'-phosphate → NH3 + 5-Amino-6--5-phosphoribitylaminouracil  (cytosol)
   Genes: DHBNJBAL_03823

Genes: DHBNJBAL_02939, DHBNJBAL_03193, DHBNJBAL_04319, DHBNJBAL_01103, DHBNJBAL_01226, DHBNJBAL_03823